A KEGG organism pathway
Organism: Polistes fuscatus (common paper wasp) (Eukaryotes > Animals > Insects > Hymenoptera) (part 3 of 9)
Genes are placed on KEGG's reference pathway by orthology. The organism may not use every step.

## Reaction sequence 25
(5) (GlcNAc)2 (Man)8 (Asn)1 <=> (GlcNAc)2 (Man)5 (Asn)1. G10694 + 3 H2O <=> G00012 + 3 D-Mannose (R12479, EC 3.2.1.113). Catalysed by mannosyl-oligosaccharide alpha-1,2-mannosidase: alpha-Man-Ia (122516467).

## Reaction sequence 26
(1) GTP <=> (8S)-3',8-Cyclo-7,8-dihydroguanosine 5'-triphosphate. GTP + S-Adenosyl-L-methionine + Reduced acceptor <=> (8S)-3',8-Cyclo-7,8-dihydroguanosine 5'-triphosphate + 5'-Deoxyadenosine + L-Methionine + Acceptor (R09394, EC 4.1.99.22). Catalysed by GTP 3',8-cyclase / cyclic pyranopterin monophosphate synthase: Mocs1 (122518254).
(2) (8S)-3',8-Cyclo-7,8-dihydroguanosine 5'-triphosphate <=> Precursor Z. (8S)-3',8-Cyclo-7,8-dihydroguanosine 5'-triphosphate + H2O <=> Precursor Z + Diphosphate (R11372, EC 4.6.1.17). Catalysed by GTP 3',8-cyclase / cyclic pyranopterin monophosphate synthase: Mocs1.
(3) Precursor Z <=> Molybdopterin. Precursor Z + 2 Thiocarboxy-[sulfur-carrier protein] <=> Molybdopterin + 2 Sulfur-carrier protein (R09395, EC 2.8.1.12). Catalysed by molybdopterin synthase catalytic subunit: Mocs2B (122519954).
(4) Molybdopterin <=> Adenylated molybdopterin. ATP + Molybdopterin <=> Diphosphate + Adenylated molybdopterin (R09726, EC 2.7.7.75). Catalysed by gephyrin: cin (122524917).
(5) Adenylated molybdopterin <=> Molybdoenzyme molybdenum cofactor. Adenylated molybdopterin + Molybdate <=> Molybdoenzyme molybdenum cofactor + AMP + H2O (R09735, EC 2.10.1.1). Catalysed by gephyrin: cin.

## Reaction sequence 27
(1) GMP <=> Guanosine. GMP + H2O <=> Guanosine + Orthophosphate (R01227, EC 3.1.3.5). Catalysed by 5'-nucleotidase: Nt5b; 5'-nucleotidase: 122526382.
(2) Guanosine <=> Guanine. Guanosine + Orthophosphate <=> Guanine + alpha-D-Ribose 1-phosphate (R02147, EC 2.4.2.1). Catalysed by purine-nucleoside phosphorylase: 122513826.
(3) Guanine <=> Xanthine. Guanine + H2O <=> Xanthine + Ammonia (R01676, EC 3.5.4.3). Catalysed by guanine deaminase: DhpD (122515497).
(4) Xanthine <=> Urate. Reaction R02103 (ry, 122520138, 122520139), as in step 7 of reaction sequence 10. Alternatively: Reaction R02107 (ry, 122520138, 122520139), as in step 7 of reaction sequence 10.

## Reaction sequence 28
(1) L-Methionine <=> S-Adenosyl-L-methionine. Orthophosphate + Diphosphate + S-Adenosyl-L-methionine <=> ATP + L-Methionine + H2O (R00177, EC 2.5.1.6). Catalysed by S-adenosylmethionine synthetase: Sam-S (122522751).
(2) S-Adenosyl-L-methionine <=> S-Adenosyl-L-homocysteine. S-Adenosyl-L-methionine + DNA cytosine <=> S-Adenosyl-L-homocysteine + 5-Methylcytosine in DNA (R04858, EC 2.1.1.37). Catalysed by DNA (cytosine-5)-methyltransferase 1: 122522290.
(3) S-Adenosyl-L-homocysteine <=> L-Homocysteine. S-Adenosyl-L-homocysteine + H2O <=> Adenosine + L-Homocysteine (R00192, EC 3.13.2.1). Catalysed by adenosylhomocysteinase: 122514478, Ahcy (122515132).
(4) L-Serine + L-Homocysteine <=> L-Cystathionine. L-Serine + L-Homocysteine <=> L-Cystathionine + H2O (R01290, EC 4.2.1.22). Catalysed by cystathionine beta-synthase: Cbs (122517607).

## Reaction sequence 29
(1) IMP <=> N6-(1,2-Dicarboxyethyl)-AMP. GTP + IMP + L-Aspartate <=> GDP + Orthophosphate + N6-(1,2-Dicarboxyethyl)-AMP (R01135, EC 6.3.4.4). Catalysed by adenylosuccinate synthase: Adss (122523400).
(2) N6-(1,2-Dicarboxyethyl)-AMP <=> AMP. N6-(1,2-Dicarboxyethyl)-AMP <=> Fumarate + AMP (R01083, EC 4.3.2.2). Catalysed by adenylosuccinate lyase: Adsl.
(3) AMP => ADP. ATP + AMP <=> 2 ADP (R00127, EC 2.7.4.3). Catalysed by adenylate kinase: Ak1 (122516300), Ak2 (122521629), 122523008; adenylate kinase: Ak6 (122523910). Alternatively: Nucleoside triphosphate + AMP <=> NDP + ADP (R00333, EC 2.7.4.10). Catalysed by nucleoside-triphosphate--adenylate kinase: Ak3 (122518534).
(4) ADP <=> ATP. ATP + NDP <=> ADP + Nucleoside triphosphate (R00331, EC 2.7.4.6). Catalysed by nucleoside-diphosphate kinase: awd, nmdyn-D7, nmdyn-D6.

## Reaction sequence 30
(1) 1-Phosphatidyl-D-myo-inositol <=> 1-Phosphatidyl-1D-myo-inositol 4-phosphate. ATP + 1-Phosphatidyl-D-myo-inositol <=> ADP + 1-Phosphatidyl-1D-myo-inositol 4-phosphate (R03361, EC 2.7.1.67). Catalysed by phosphatidylinositol 4-kinase A: Pi4KIIIalpha (122517757); phosphatidylinositol 4-kinase type 2: Pi4KIIalpha (122513480); phosphatidylinositol 4-kinase B: fwd (122516899).
(2) 1-Phosphatidyl-1D-myo-inositol 4-phosphate <=> 1-Phosphatidyl-D-myo-inositol 4,5-bisphosphate. ATP + 1-Phosphatidyl-1D-myo-inositol 4-phosphate <=> ADP + 1-Phosphatidyl-D-myo-inositol 4,5-bisphosphate (R03469, EC 2.7.1.68). Catalysed by 1-phosphatidylinositol-4-phosphate 5-kinase: PIP5K59B (122525168).
(3) 1-Phosphatidyl-D-myo-inositol 4,5-bisphosphate <=> D-myo-Inositol 1,4,5-trisphosphate. 1-Phosphatidyl-D-myo-inositol 4,5-bisphosphate + H2O <=> D-myo-Inositol 1,4,5-trisphosphate + 1,2-Diacyl-sn-glycerol (R03435, EC 3.1.4.11). Catalysed by phosphatidylinositol phospholipase C, gamma-1: sl (122519752); phosphatidylinositol phospholipase C, beta: norpA (122521527), Plc21C (122522444), 122523343; phosphatidylinositol phospholipase C, epsilon: 122517417.
(4) D-myo-Inositol 1,4,5-trisphosphate <=> 1D-myo-Inositol 1,3,4,5-tetrakisphosphate. ATP + D-myo-Inositol 1,4,5-trisphosphate <=> ADP + 1D-myo-Inositol 1,3,4,5-tetrakisphosphate (R03433, EC 2.7.1.127). Catalysed by 1D-myo-inositol-triphosphate 3-kinase: IP3K2 (122516040), IP3K1 (122517768).

## Reaction sequence 31
(1) 1D-myo-Inositol 1,3,4,5-tetrakisphosphate <=> 1D-myo-Inositol 1,3,4-trisphosphate. 1D-myo-Inositol 1,3,4,5-tetrakisphosphate + H2O <=> 1D-myo-Inositol 1,3,4-trisphosphate + Orthophosphate (R03430, EC 3.1.3.56). Catalysed by inositol polyphosphate 5-phosphatase INPP5A: 5PtaseI (122526192); inositol polyphosphate 5-phosphatase INPP5J/K: 122517173.
(2) 1D-myo-Inositol 1,3,4-trisphosphate <=> D-myo-Inositol 3,4-bisphosphate. 1D-myo-Inositol 1,3,4-trisphosphate + H2O <=> D-myo-Inositol 3,4-bisphosphate + Orthophosphate (R03427, EC 3.1.3.57). Catalysed by inositol polyphosphate 1-phosphatase: Ipp (122521473).
(3) D-myo-Inositol 3,4-bisphosphate <=> 1D-myo-Inositol 3-phosphate. D-myo-Inositol 3,4-bisphosphate + H2O <=> 1D-myo-Inositol 3-phosphate + Orthophosphate (R04372, EC 3.1.3.66). Catalysed by inositol polyphosphate-4-phosphatase: 122523934.
(4) 1D-myo-Inositol 3-phosphate <=> myo-Inositol. 1D-myo-Inositol 3-phosphate + H2O <=> myo-Inositol + Orthophosphate (R01187, EC 3.1.3.25). Catalysed by myo-inositol-1(or 4)-monophosphatase: 122519876, 122519877, 122519878, 122524136.

## Reaction sequence 32
(1) [Protein]-L-serine <=> (Xyl)1 (Ser)1. UDP-D-xylose + [Protein]-L-serine <=> UDP + G00154 (R05925, EC 2.4.2.26). Catalysed by protein xylosyltransferase: oxt (122525194).
(2) (Xyl)1 (Ser)1 <=> (Gal)1 (Xyl)1 (Ser)1. UDP-D-galactose + G00154 <=> UDP + G00155 (R05926, EC 2.4.1.133). Catalysed by xylosylprotein 4-beta-galactosyltransferase: beta4GalT7 (122519167).
(3) (Gal)1 (Xyl)1 (Ser)1 <=> (Gal)2 (Xyl)1 (Ser)1. UDP-D-galactose + G00155 <=> UDP + G00156 (R05927, EC 2.4.1.134). Catalysed by galactosylxylosylprotein 3-beta-galactosyltransferase: beta3GalTII (122522484).
(4) (Gal)2 (Xyl)1 (Ser)1 <=> (Gal)2 (GlcA)1 (Xyl)1 (Ser)1. UDP-D-glucuronate + G00156 <=> UDP + G00157 (R05928, EC 2.4.1.135). Catalysed by galactosylgalactosylxylosylprotein 3-beta-glucuronosyltransferase 3: GlcAT-I (122525585).

## Reaction sequence 33
(1) Glycine + Lipoylprotein <=> [Protein]-S8-aminomethyldihydrolipoyllysine + CO2 (R03425, EC 1.4.4.2). Catalysed by glycine cleavage system P protein (glycine dehydrogenase): 122514583.
(2) [Protein]-S8-aminomethyldihydrolipoyllysine + Tetrahydrofolate <=> Dihydrolipoylprotein + 5,10-Methylenetetrahydrofolate + Ammonia (R04125, EC 2.1.2.10). Catalysed by glycine cleavage system T protein (aminomethyltransferase): 122522174.
(3) Dihydrolipoylprotein <=> Lipoylprotein. Dihydrolipoylprotein + NAD+ <=> Lipoylprotein + NADH + H+ (R03815, EC 1.8.1.4). Catalysed by dihydrolipoyl dehydrogenase: 122515490.
(4) From the substrate of step 2: Glycine + Tetrahydrofolate <=> Ammonia + 5,10-Methylenetetrahydrofolate. Glycine + Tetrahydrofolate + NAD+ <=> 5,10-Methylenetetrahydrofolate + Ammonia + CO2 + NADH + H+ (R01221, EC 1.4.1.27). Catalysed by glycine cleavage system P protein (glycine dehydrogenase): 122514583; dihydrolipoyl dehydrogenase: 122515490; glycine cleavage system T protein (aminomethyltransferase): 122522174; glycine cleavage system H protein: ppl (122525605).

## Reaction sequence 34
(1) D-Galactose <=> alpha-D-Galactose (R10619, EC 5.1.3.3). Catalysed by aldose 1-epimerase: 122519693, 122525583.
(2) alpha-D-Galactose <=> alpha-D-Galactose 1-phosphate. ATP + alpha-D-Galactose <=> ADP + alpha-D-Galactose 1-phosphate (R01092, EC 2.7.1.6). Catalysed by galactokinase: 122526118.
(3) alpha-D-Galactose 1-phosphate + UDP-glucose <=> UDP-alpha-D-galactose + D-Glucose 1-phosphate. UDP-glucose + alpha-D-Galactose 1-phosphate <=> D-Glucose 1-phosphate + UDP-alpha-D-galactose (R00955, EC 2.7.7.12). Catalysed by UDPglucose--hexose-1-phosphate uridylyltransferase: Galt (122524624).
(4) UDP-alpha-D-galactose <=> UDP-glucose. UDP-glucose <=> UDP-alpha-D-galactose (R00291, EC 5.1.3.2). Catalysed by UDP-glucose 4-epimerase: Gale (122517572), 122524601.

## Reaction sequence 35
(1) Acetyl-CoA <=> Malonyl-CoA. ATP + Acetyl-CoA + HCO3- <=> ADP + Orthophosphate + Malonyl-CoA (R00742, EC 6.4.1.2). Catalysed by acetyl-CoA carboxylase / biotin carboxylase 1: ACC (122524203).
(2) Malonyl-CoA <=> Malonyl-[acyl-carrier protein]. Malonyl-CoA + Acyl-carrier protein <=> CoA + Malonyl-[acyl-carrier protein] (R01626, EC 2.3.1.39, 2.3.1.85). Catalysed by [acyl-carrier-protein] S-malonyltransferase: beg (122519382); fatty acid synthase, animal type: 122513549, 122513550, FASN1, 122517792, 122517837, 122522081, 122524428, 122525851.
(3) From the substrate of step 1: Acetyl-CoA <=> Acetyl-[acyl-carrier protein]. Acetyl-CoA + Acyl-carrier protein <=> CoA + Acetyl-[acyl-carrier protein] (R01624, EC 2.3.1.85). Catalysed by fatty acid synthase, animal type: 122513549, 122513550, FASN1, 122517792, 122517837, 122522081, 122524428, 122525851.
(4) Acetyl-[acyl-carrier protein] + Malonyl-[acyl-carrier protein] <=> Acetoacetyl-[acp]. Reaction R04355 (122513549, 122513550, FASN1, 122517792, 122517837, 122522081, 122524428, 122525851, 122516067), as in step 1 of reaction sequence 1.

## Reaction sequence 36
(1) sn-Glycerol 3-phosphate <=> 1-Acyl-sn-glycerol 3-phosphate. sn-Glycerol 3-phosphate + Acyl-CoA <=> 1-Acyl-sn-glycerol 3-phosphate + CoA (R00851, EC 2.3.1.15). Catalysed by glycerol-3-phosphate O-acyltransferase 1/2: mino (122515370); glycerol-3-phosphate O-acyltransferase 3/4: Gpat4 (122519259).
(2) 1-Acyl-sn-glycerol 3-phosphate <=> Phosphatidate. Phosphatidate + CoA <=> 1-Acyl-sn-glycerol 3-phosphate + Acyl-CoA (R02241, EC 2.3.1.51). Catalysed by lysophosphatidate acyltransferase: Agpat1 (122523030); lysocardiolipin and lysophospholipid acyltransferase: 122519803; lysophospholipid acyltransferase 1/2: oys (122526769); lysophosphatidic acid acyltransferase / lysophosphatidylinositol acyltransferase: 122518696.
(3) Phosphatidate <=> 1,2-Diacyl-sn-glycerol. Phosphatidate + H2O <=> 1,2-Diacyl-sn-glycerol + Orthophosphate (R02239, EC 3.1.3.4). Catalysed by phospholipid phosphatase: 122516084, wun (122518589); phosphatidate phosphatase LPIN: Lpin (122518068).
(4) 1,2-Diacyl-sn-glycerol <=> Triacylglycerol. Triacylglycerol + CoA <=> 1,2-Diacyl-sn-glycerol + Acyl-CoA (R02251, EC 2.3.1.20). Catalysed by diacylglycerol O-acyltransferase 1: mdy (122515591).

## Reaction sequence 37
(1) D-Fructose 6-phosphate <=> D-Glucosamine 6-phosphate. L-Glutamine + D-Fructose 6-phosphate <=> L-Glutamate + D-Glucosamine 6-phosphate (R00768, EC 2.6.1.16). Catalysed by glutamine---fructose-6-phosphate transaminase (isomerizing): 122516612.
(2) D-Glucosamine 6-phosphate <=> N-Acetyl-D-glucosamine 6-phosphate. Acetyl-CoA + D-Glucosamine 6-phosphate <=> CoA + N-Acetyl-D-glucosamine 6-phosphate (R02058, EC 2.3.1.4). Catalysed by glucosamine-phosphate N-acetyltransferase: Gnpnat (122516333).
(3) N-Acetyl-D-glucosamine 6-phosphate <=> N-Acetyl-alpha-D-glucosamine 1-phosphate (R08193, EC 5.4.2.3). Catalysed by phosphoacetylglucosamine mutase: nst (122526302).
(4) N-Acetyl-alpha-D-glucosamine 1-phosphate <=> UDP-N-acetyl-alpha-D-glucosamine. UTP + N-Acetyl-alpha-D-glucosamine 1-phosphate <=> Diphosphate + UDP-N-acetyl-alpha-D-glucosamine (R00416, EC 2.7.7.23). Catalysed by UDP-N-acetylglucosamine/UDP-N-acetylgalactosamine diphosphorylase: mmy (122515544).

## Reaction sequence 38
(1) L-Ornithine <=> L-Glutamate 5-semialdehyde. L-Ornithine + 2-Oxoglutarate <=> L-Glutamate 5-semialdehyde + L-Glutamate (R00667, EC 2.6.1.13). Catalysed by ornithine--oxo-acid transaminase: 122513599, 122513600.
(2) L-Glutamate 5-semialdehyde <=> (S)-1-Pyrroline-5-carboxylate. L-Glutamate 5-semialdehyde <=> (S)-1-Pyrroline-5-carboxylate + H2O (R03314). Non-enzymatic.
(3) (S)-1-Pyrroline-5-carboxylate <=> L-Proline. L-Proline + NAD+ <=> (S)-1-Pyrroline-5-carboxylate + NADH + H+ (R01248, EC 1.5.1.2). Catalysed by pyrroline-5-carboxylate reductase: P5cr-2 (122514809), P5cr (122522488). Alternatively: L-Proline + NADP+ <=> (S)-1-Pyrroline-5-carboxylate + NADPH + H+ (R01251, EC 1.5.1.2). Catalysed by pyrroline-5-carboxylate reductase: P5cr-2, P5cr.
(4) L-Proline <=> (S)-1-Pyrroline-5-carboxylate. L-Proline + Quinone <=> (S)-1-Pyrroline-5-carboxylate + Hydroquinone (R01253, EC 1.5.5.2). Catalysed by proline dehydrogenase: slgA (122521385).

## Reaction sequence 39
(1) C22970 <=> C22971. C22970 + H2O <=> C22971 + Hexadecanoic acid (R13398, EC 3.-.-.-). Catalysed by GPI inositol-deacylase: PGAP1 (122521876).
(2) C22971 <=> C22963. C22971 + H2O <=> C22963 + Ethanolamine phosphate (R13399, EC 3.1.-.-). Catalysed by ethanolamine phosphate phosphodiesterase: PGAP5 (122516685).
(3) C22963 <=> C22964. C22963 + H2O <=> C22964 + Unsaturated fatty acid (R13394, EC 3.1.1.-). Catalysed by post-GPI attachment to proteins factor 3: PGAP3 (122520553).
(4) C22964 <=> C22965. C22964 + Stearoyl-CoA <=> C22965 + CoA (R13396, EC 2.3.1.-). Catalysed by post-GPI attachment to proteins factor 2: 122517773, 122526447.

## Reaction sequence 40
(1) 3-Phospho-D-glycerate <=> 3-Phosphonooxypyruvate. 3-Phospho-D-glycerate + NAD+ <=> 3-Phosphonooxypyruvate + NADH + H+ (R01513, EC 1.1.1.95). Catalysed by D-3-phosphoglycerate dehydrogenase / 2-oxoglutarate reductase: 122522463.
(2) 3-Phosphonooxypyruvate <=> O-Phospho-L-serine. O-Phospho-L-serine + 2-Oxoglutarate <=> 3-Phosphonooxypyruvate + L-Glutamate (R04173, EC 2.6.1.52). Catalysed by phosphoserine aminotransferase: 122519869.
(3) O-Phospho-L-serine <=> L-Serine. O-Phospho-L-serine + H2O <=> L-Serine + Orthophosphate (R00582, EC 3.1.3.3). Catalysed by phosphoserine phosphatase: aay (122520000).

## Reaction sequence 41
(1) L-Glutamate <=> 4-Aminobutanoate. L-Glutamate <=> 4-Aminobutanoate + CO2 (R00261, EC 4.1.1.15). Catalysed by glutamate decarboxylase: Gad1 (122515435).
(2) 4-Aminobutanoate <=> Succinate semialdehyde. 4-Aminobutanoate + 2-Oxoglutarate <=> Succinate semialdehyde + L-Glutamate (R01648, EC 2.6.1.19). Catalysed by 4-aminobutyrate aminotransferase / (S)-3-amino-2-methylpropionate transaminase: Gabat (122526063).
(3) Succinate semialdehyde <=> Succinate. Succinate semialdehyde + NAD+ + H2O <=> Succinate + NADH + H+ (R00713, EC 1.2.1.24). Catalysed by succinate-semialdehyde dehydrogenase: Ssadh (122517063).

## Reaction sequence 42
(1) Dimethylallyl diphosphate + Isopentenyl diphosphate <=> Geranyl diphosphate. Dimethylallyl diphosphate + Isopentenyl diphosphate <=> Diphosphate + Geranyl diphosphate (R01658, EC 2.5.1.1). Catalysed by farnesyl diphosphate synthase: Fpps (122522589); geranylgeranyl diphosphate synthase, type III: qm (122521262).
(2) Geranyl diphosphate + Isopentenyl diphosphate <=> trans,trans-Farnesyl diphosphate. Geranyl diphosphate + Isopentenyl diphosphate <=> Diphosphate + trans,trans-Farnesyl diphosphate (R02003, EC 2.5.1.10). Catalysed by farnesyl diphosphate synthase: Fpps; geranylgeranyl diphosphate synthase, type III: qm.
(3) trans,trans-Farnesyl diphosphate + Isopentenyl diphosphate <=> Geranylgeranyl diphosphate. trans,trans-Farnesyl diphosphate + Isopentenyl diphosphate <=> Diphosphate + Geranylgeranyl diphosphate (R02061, EC 2.5.1.29). Catalysed by geranylgeranyl diphosphate synthase, type III: qm.

## Reaction sequence 43
(1) 1D-myo-Inositol 1,3,4-trisphosphate <=> 1D-myo-Inositol 1,3,4,6-tetrakisphosphate. ATP + 1D-myo-Inositol 1,3,4-trisphosphate <=> ADP + 1D-myo-Inositol 1,3,4,6-tetrakisphosphate (R03429, EC 2.7.1.159). Catalysed by inositol-1,3,4-trisphosphate 5/6-kinase / inositol-tetrakisphosphate 1-kinase: 122520621.
(2) 1D-myo-Inositol 1,3,4,6-tetrakisphosphate <=> 1D-myo-Inositol 1,3,4,5,6-pentakisphosphate. ATP + 1D-myo-Inositol 1,3,4,6-tetrakisphosphate <=> ADP + 1D-myo-Inositol 1,3,4,5,6-pentakisphosphate (R03478, EC 2.7.1.140). Catalysed by inositol-polyphosphate multikinase: Ipk2 (122516496).
(3) 1D-myo-Inositol 1,3,4,5,6-pentakisphosphate <=> Phytic acid. Phytic acid + ADP <=> 1D-myo-Inositol 1,3,4,5,6-pentakisphosphate + ATP (R05202, EC 2.7.1.158). Catalysed by inositol-pentakisphosphate 2-kinase: Ipk1 (122525500).

## Reaction sequence 44
(1) (Gal)2 (GlcA)1 (Xyl)1 (Ser)1 <=> (Gal)2 (GlcA)1 (GlcNAc)1 (Xyl)1 (Ser)1. UDP-N-acetyl-D-glucosamine + G00157 <=> UDP + G00162 (R05930, EC 2.4.1.223). Catalysed by alpha-1,4-N-acetylglucosaminyltransferase EXTL3: botv (122522139).
(2) (Gal)2 (GlcA)1 (GlcNAc)1 (Xyl)1 (Ser)1 <=> (Gal)2 (GlcA)2 (GlcNAc)1 (Xyl)1 (Ser)1. UDP-D-glucuronate + G00162 <=> UDP + G00163 (R05935, EC 2.4.1.225). Catalysed by glucuronyl/N-acetylglucosaminyl transferase EXT1: ttv (122518599); glucuronyl/N-acetylglucosaminyl transferase EXT2: sotv (122523426).
(3) (Gal)2 (GlcA)2 (GlcNAc)1 (Xyl)1 (Ser)1 <=> (Gal)2 (GlcA)2 (GlcNAc)2 (Xyl)1 (Ser)1. UDP-N-acetyl-D-glucosamine + G00163 <=> UDP + G00164 (R05936, EC 2.4.1.224). Catalysed by alpha-1,4-N-acetylglucosaminyltransferase EXTL3: botv.

## Reaction sequence 45
(1) L-Glutamate <=> L-Glutamyl 5-phosphate. ATP + L-Glutamate <=> ADP + L-Glutamyl 5-phosphate (R00239, EC 2.7.2.11). Catalysed by delta-1-pyrroline-5-carboxylate synthetase: P5CS (122515930).
(2) L-Glutamyl 5-phosphate <=> L-Glutamate 5-semialdehyde. L-Glutamate 5-semialdehyde + Orthophosphate + NADP+ <=> L-Glutamyl 5-phosphate + NADPH + H+ (R03313, EC 1.2.1.41). Catalysed by delta-1-pyrroline-5-carboxylate synthetase: P5CS.
(3) L-Glutamate 5-semialdehyde <=> (S)-1-Pyrroline-5-carboxylate. L-Glutamate 5-semialdehyde <=> (S)-1-Pyrroline-5-carboxylate + H2O (R03314). Non-enzymatic.
(4) (S)-1-Pyrroline-5-carboxylate <=> L-Proline. Reaction R01251 (P5cr-2, P5cr), as in step 3 of reaction sequence 38.

## Reaction sequence 46
(1) Triacylglycerol <=> 1,2-Diacyl-sn-glycerol. Triacylglycerol + H2O <=> 1,2-Diacyl-sn-glycerol + Fatty acid (R02250, EC 3.1.1.3). Catalysed by pancreatic triacylglycerol lipase: 122515620, 122518377, 122525537, 122525571; patatin-like phospholipase domain-containing protein 2: bmm (122514765).
(2) 1,2-Diacyl-sn-glycerol <=> 1-Acylglycerol. 1,2-Diacyl-sn-glycerol + H2O <=> 1-Acylglycerol + Fatty acid (R02687, EC 3.1.1.3). Catalysed by pancreatic triacylglycerol lipase: 122515620, 122518377, 122525537, 122525571; patatin-like phospholipase domain-containing protein 2: bmm.
(3) 1-Acylglycerol <=> Glycerol. 1-Acylglycerol + H2O <=> Glycerol + Fatty acid (R01351, EC 3.1.1.23). Catalysed by abhydrolase domain-containing protein 16A: 122520219.

## Reaction sequence 47
(1) alpha-D-Glucose <=> alpha-D-Glucose 6-phosphate. Reaction R01786 (122519897, Hex-A), as in step 1 of reaction sequence 6.
(2) alpha-D-Glucose 6-phosphate <=> D-Glucose 1-phosphate. D-Glucose 1-phosphate <=> alpha-D-Glucose 6-phosphate (R00959, EC 5.4.2.2). Catalysed by phosphoglucomutase: Pgm1 (122514009); phosphoglucomutase / phosphopentomutase: Pgm2a (122521979).
(3) D-Glucose 1-phosphate <=> UDP-glucose. UTP + D-Glucose 1-phosphate <=> Diphosphate + UDP-glucose (R00289, EC 2.7.7.9). Catalysed by UTP--glucose-1-phosphate uridylyltransferase: UGP (122516955).

## Reaction sequence 48
(1) Choline <=> Choline phosphate. ATP + Choline <=> ADP + Choline phosphate (R01021, EC 2.7.1.32). Catalysed by choline/ethanolamine kinase: 122525584.
(2) Choline phosphate <=> CDP-choline. CTP + Choline phosphate <=> Diphosphate + CDP-choline (R01890, EC 2.7.7.15). Catalysed by choline-phosphate cytidylyltransferase: 122523677.
(3) CDP-choline <=> Phosphatidylcholine. CDP-choline + 1,2-Diacyl-sn-glycerol <=> CMP + Phosphatidylcholine (R01321, EC 2.7.8.2). Catalysed by choline/ethanolamine phosphotransferase: bbc (122523917).

## Reaction sequence 49
(1) Ethanolamine <=> Ethanolamine phosphate. ATP + Ethanolamine <=> ADP + Ethanolamine phosphate (R01468, EC 2.7.1.82). Catalysed by ethanolamine kinase: eas (122521511); choline/ethanolamine kinase: 122525584.
(2) Ethanolamine phosphate <=> CDP-ethanolamine. CTP + Ethanolamine phosphate <=> Diphosphate + CDP-ethanolamine (R02038, EC 2.7.7.14). Catalysed by ethanolamine-phosphate cytidylyltransferase: Pect (122524578).
(3) CDP-ethanolamine <=> Phosphatidylethanolamine. CDP-ethanolamine + 1,2-Diacyl-sn-glycerol <=> CMP + Phosphatidylethanolamine (R02057, EC 2.7.8.1). Catalysed by ethanolaminephosphotransferase: 122518555; choline/ethanolamine phosphotransferase: bbc.

## Reaction sequence 50
(1) Octanoyl-[acp] <=> [Glycine cleavage system H]-N6-octanoyl-L-lysine. Octanoyl-[acp] + Glycine cleavage system H <=> [Glycine cleavage system H]-N6-octanoyl-L-lysine + Acyl-carrier protein (R12428, EC 2.3.1.181). Catalysed by lipoyl(octanoyl) transferase 2: Lipt2 (122519215).
(2) [Glycine cleavage system H]-N6-octanoyl-L-lysine <=> Dihydrolipoylprotein. [Glycine cleavage system H]-N6-octanoyl-L-lysine + [Fe-S] cluster scaffold protein carrying a [4Fe-4S]2+ cluster + 2 S-Adenosyl-L-methionine + 2 Reduced [2Fe-2S] ferredoxin + 8 H+ <=> Dihydrolipoylprotein + [Fe-S] cluster scaffold protein + 2 Hydrogen sulfide + 4 Fe2+ + 2 L-Methionine + 2 5'-Deoxyadenosine + 2 Oxidized [2Fe-2S] ferredoxin (R12424, EC 2.8.1.8). Catalysed by lipoyl synthase: Las (122520983).
(3) Dihydrolipoylprotein <=> Enzyme N6-(dihydrolipoyl)lysine. Dihydrolipoylprotein + Lipoyl-carrier protein E2 <=> Glycine cleavage system H + Enzyme N6-(dihydrolipoyl)lysine (R12432, EC 2.3.1.204). Catalysed by lipoyltransferase 1: Lipt1 (122516130).

## Reaction sequence 51
(1) 2,22,25-Trideoxyecdysone <=> 2,22-Dideoxyecdysone (R08133, EC 1.14.-.-). Catalysed by ecdysteroid 25-hydroxylase: phtm (122522345).
(2) 2,22-Dideoxyecdysone <=> 2-Deoxyecdysone. 2,22-Dideoxyecdysone + Oxygen + 2 Reduced adrenal ferredoxin + 2 H+ <=> 2-Deoxyecdysone + 2 Oxidized adrenal ferredoxin + H2O (R08134, EC 1.14.15.44). Catalysed by 3-dehydro-2,22-dideoxyecdysone 22-hydroxylase: dib (122517571).
(3) 2-Deoxyecdysone <=> Ecdysone (R08135, EC 1.14.-.-). Catalysed by ecdysteroid 2-hydroxylase: sad (122513415).
(4) Ecdysone <=> 20-Hydroxyecdysone. Ecdysone + Reduced acceptor + Oxygen <=> 20-Hydroxyecdysone + Acceptor + H2O (R02374, EC 1.14.99.22). Catalysed by ecdysone 20-monooxygenase: shd (122525412).

## Reaction sequence 52
(1) D-Mannose <=> D-Mannose 6-phosphate. ATP + D-Mannose <=> ADP + D-Mannose 6-phosphate (R01326, EC 2.7.1.1). Catalysed by hexokinase: 122519897, Hex-A.
(2) D-Mannose 6-phosphate <=> D-Mannose 1-phosphate (R01818, EC 5.4.2.8). Catalysed by phosphomannomutase: Pmm2 (122522489).
(3) D-Mannose 1-phosphate <=> GDP-mannose. GTP + D-Mannose 1-phosphate <=> Diphosphate + GDP-mannose (R00885, EC 2.7.7.13). Catalysed by mannose-1-phosphate guanylyltransferase: Gmppb (122519614), Gmppa (122520736).

## Reaction sequence 53
(1) L-Arginine <=> L-Ornithine. L-Arginine + H2O <=> L-Ornithine + Urea (R00551, EC 3.5.3.1). Catalysed by arginase: arg (122521077).
(2) L-Ornithine <=> Putrescine. L-Ornithine <=> Putrescine + CO2 (R00670, EC 4.1.1.17). Catalysed by ornithine decarboxylase: 122523977, 122523978, 122524013.

## Reaction sequence 54
(1) L-Glutamate <=> gamma-L-Glutamyl-L-cysteine. ATP + L-Glutamate + L-Cysteine <=> ADP + Orthophosphate + gamma-L-Glutamyl-L-cysteine (R00894, EC 6.3.2.2). Catalysed by glutamate---cysteine ligase catalytic subunit: Gclc (122520717); glutamate---cysteine ligase regulatory subunit: Gclm (122524011).
(2) gamma-L-Glutamyl-L-cysteine <=> Glutathione. ATP + gamma-L-Glutamyl-L-cysteine + Glycine <=> ADP + Orthophosphate + Glutathione (R00497, EC 6.3.2.3). Catalysed by glutathione synthase: 122521194, 122524000.

## Reaction sequence 55
(1) Sphingosine <=> Sphingosine 1-phosphate. Sphingosine + ATP <=> Sphingosine 1-phosphate + ADP (R01926, EC 2.7.1.91). Catalysed by sphingosine kinase: Sk2 (122523841).
(2) Sphingosine 1-phosphate <=> Ethanolamine phosphate. Sphingosine 1-phosphate <=> Ethanolamine phosphate + Hexadecenal (R06516, EC 4.1.2.27). Catalysed by sphinganine-1-phosphate aldolase: Sply (122513740).

## Reaction sequence 56
(1) Starch <=> D-Glucose 1-phosphate. Starch + Orthophosphate <=> Amylose + D-Glucose 1-phosphate (R02111, EC 2.4.1.1). Catalysed by glycogen phosphorylase: Glyp (122514349); glycogen debranching enzyme: 122519642.
(2) D-Glucose 1-phosphate <=> D-Glucose 6-phosphate (R08639, EC 5.4.2.2). Catalysed by phosphoglucomutase: Pgm1.

## Reaction sequence 57
(1) GDP-mannose <=> GDP-4-dehydro-6-deoxy-D-mannose. GDP-mannose <=> GDP-4-dehydro-6-deoxy-D-mannose + H2O (R00888, EC 4.2.1.47). Catalysed by GDPmannose 4,6-dehydratase: Gmd (122515523).
(2) GDP-4-dehydro-6-deoxy-D-mannose <=> GDP-L-fucose. GDP-L-fucose + NADP+ <=> GDP-4-dehydro-6-deoxy-D-mannose + NADPH + H+ (R05692, EC 1.1.1.271). Catalysed by GDP-L-fucose synthase: Gmer (122522478).

## Reaction sequence 58 (genes listed for only part of it)
(1) Dolichyl phosphate <=> N-Acetyl-D-glucosaminyldiphosphodolichol. UDP-N-acetyl-alpha-D-glucosamine + Dolichyl phosphate <=> UMP + N-Acetyl-D-glucosaminyldiphosphodolichol (R05969, EC 2.7.8.15). Catalysed by UDP-N-acetylglucosamine--dolichyl-phosphate N-acetylglucosaminephosphotransferase: Alg7 (122518731).
(2) N-Acetyl-D-glucosaminyldiphosphodolichol <=> N,N'-Chitobiosyldiphosphodolichol. UDP-N-acetyl-D-glucosamine + N-Acetyl-D-glucosaminyldiphosphodolichol <=> UDP + N,N'-Chitobiosyldiphosphodolichol (R05970, EC 2.4.1.141). Catalysed by beta-1,4-N-acetylglucosaminyltransferase: 122516044, Alg13 (122525977); beta-1,4-N-acetylglucosaminyltransferase: Alg14 (122513486).
(3) N,N'-Chitobiosyldiphosphodolichol <=> (GlcNAc)2 (Man)1 (PP-Dol)1. GDP-D-mannose + N,N'-Chitobiosyldiphosphodolichol <=> GDP + G00003 (R05972, EC 2.4.1.142). Catalysed by beta-1,4-mannosyltransferase: 122516482.
(4) (GlcNAc)2 (Man)1 (PP-Dol)1 <=> (GlcNAc)2 (Man)2 (PP-Dol)1. GDP-D-mannose + G00003 <=> GDP + G00004 (R05973, EC 2.4.1.132). Catalysed by alpha-1,3/alpha-1,6-mannosyltransferase: Alg2 (122520151).
(5) (GlcNAc)2 (Man)2 (PP-Dol)1 <=> (GlcNAc)2 (Man)3 (PP-Dol)1. GDP-D-mannose + G00004 <=> GDP + G00005 (R06238, EC 2.4.1.257). Catalysed by alpha-1,3/alpha-1,6-mannosyltransferase: Alg2.
(6) (GlcNAc)2 (Man)3 (PP-Dol)1 <=> (GlcNAc)2 (Man)4 (PP-Dol)1. G00005 + GDP-D-mannose <=> G10526 + GDP (R06127, EC 2.4.1.131). Catalysed by alpha-1,2-mannosyltransferase: Alg11 (122519941).
(7) (GlcNAc)2 (Man)4 (PP-Dol)1 <=> (GlcNAc)2 (Man)5 (PP-Dol)1. G10526 + GDP-D-mannose <=> G00006 + GDP (R06128, EC 2.4.1.131). Catalysed by alpha-1,2-mannosyltransferase: Alg11.
(8) (GlcNAc)2 (Man)5 (PP-Dol)1 <=> (GlcNAc)2 (Man)6 (PP-Dol)1. Dolichyl phosphate D-mannose + G00006 <=> Dolichyl phosphate + G10595 (R06258, EC 2.4.1.258). Catalysed by alpha-1,3-mannosyltransferase: Alg3 (122520252).
(9) (GlcNAc)2 (Man)6 (PP-Dol)1 <=> (GlcNAc)2 (Man)7 (PP-Dol)1. Dolichyl phosphate D-mannose + G10595 <=> Dolichyl phosphate + G10596 (R06259, EC 2.4.1.259). Catalysed by alpha-1,2-mannosyltransferase: Alg9 (122526028).
(10) (GlcNAc)2 (Man)7 (PP-Dol)1 <=> (GlcNAc)2 (Man)8 (PP-Dol)1. Dolichyl phosphate D-mannose + G10596 <=> Dolichyl phosphate + G10597 (R06260, EC 2.4.1.260). Catalysed by alpha-1,6-mannosyltransferase: Alg12 (122516803).
(11) (GlcNAc)2 (Man)8 (PP-Dol)1 <=> (GlcNAc)2 (Man)9 (PP-Dol)1. Dolichyl phosphate D-mannose + G10597 <=> Dolichyl phosphate + G00007 (R06261, EC 2.4.1.261). Catalysed by alpha-1,2-mannosyltransferase: Alg9.
(12) From the substrate of step 1: Dolichyl phosphate <=> Dolichyl beta-D-glucosyl phosphate. UDP-glucose + Dolichyl phosphate <=> UDP + Dolichyl beta-D-glucosyl phosphate (R01005, EC 2.4.1.117). Catalysed by dolichyl-phosphate beta-glucosyltransferase: wol (122523648).
(13) Dolichyl beta-D-glucosyl phosphate + (GlcNAc)2 (Man)9 (PP-Dol)1 <=> (Glc)1 (GlcNAc)2 (Man)9 (PP-Dol)1. Reaction R06262. No gene is listed for this step.
(14) (Glc)1 (GlcNAc)2 (Man)9 (PP-Dol)1 <=> (Glc)2 (GlcNAc)2 (Man)9 (PP-Dol)1. Dolichyl D-glucosyl phosphate + G10598 <=> Dolichyl phosphate + G10599 (R06263, EC 2.4.1.265). Catalysed by alpha-1,3-glucosyltransferase: xit (122522158).
(15) (Glc)2 (GlcNAc)2 (Man)9 (PP-Dol)1 <=> (Glc)3 (GlcNAc)2 (Man)9 (PP-Dol)1. Dolichyl D-glucosyl phosphate + G10599 <=> Dolichyl phosphate + G00008 (R06264, EC 2.4.1.256). Catalysed by alpha-1,2-glucosyltransferase: Alg10 (122519537).

## Reaction sequence 59
(1) L-Lysine <=> N6-(L-1,3-Dicarboxypropyl)-L-lysine. N6-(L-1,3-Dicarboxypropyl)-L-lysine + NADP+ + H2O <=> L-Lysine + 2-Oxoglutarate + NADPH + H+ (R00716, EC 1.5.1.8). Catalysed by alpha-aminoadipic semialdehyde synthase: LKRSDH (122518837).
(2) N6-(L-1,3-Dicarboxypropyl)-L-lysine <=> L-2-Aminoadipate 6-semialdehyde. N6-(L-1,3-Dicarboxypropyl)-L-lysine + NAD+ + H2O <=> L-Glutamate + L-2-Aminoadipate 6-semialdehyde + NADH + H+ (R02313, EC 1.5.1.9). Catalysed by alpha-aminoadipic semialdehyde synthase: LKRSDH.
(3) L-2-Aminoadipate 6-semialdehyde <=> L-2-Aminoadipate. L-2-Aminoadipate 6-semialdehyde + NAD+ + H2O <=> L-2-Aminoadipate + NADH + H+ (R03102, EC 1.2.1.31). Catalysed by aldehyde dehydrogenase family 7 member A1: Aldh7A1 (122519710). Alternatively: L-2-Aminoadipate 6-semialdehyde + NADP+ + H2O <=> L-2-Aminoadipate + NADPH + H+ (R03103, EC 1.2.1.31). Catalysed by aldehyde dehydrogenase family 7 member A1: Aldh7A1.
(4) L-2-Aminoadipate <=> 2-Oxoadipate. L-2-Aminoadipate + 2-Oxoglutarate <=> 2-Oxoadipate + L-Glutamate (R01939, EC 2.6.1.39). Catalysed by kynurenine/2-aminoadipate aminotransferase: 122517581, 122521840.

Name of this pathway: Metabolic pathways - Polistes fuscatus (common paper wasp)
KEGG pathway pfuc01100
